Pathway: Two-component system - Sulfitobacter sp. CB2047
KEGG pathway sulb02020
Organism: Sulfitobacter sp. CB2047 (Prokaryotes > Bacteria > Alphaproteobacteria > Sulfitobacter)
The steps and any description are KEGG's general ones. This genome's genes are matched to them by orthology.
Only part of this genome's gene assignments is listed here.
Class: Environmental Information Processing > Signal transduction

Two-component signal transduction systems enable bacteria to sense, respond, and adapt to changes in their environment or in their intracellular state. Each two-component system consists of a sensor protein-histidine kinase (HK) and a response regulator (RR). In the prototypical two-component pathway, the sensor HK phosphorylates its own conserved His residue in response to a signal(s) in the environment. Subsequently, the phosphoryl group of HK is transferred onto a specific Asp residue on the RR. The activated RR can then effect changes in cellular physiology, often by regulating gene expression. Two-component pathways thus often enable cells to sense and respond to stimuli by inducing changes in transcription.

[Interactions and regulation (reference wiring, genes placed by orthology)]
- Orthophosphate is linked to IV89_001719 [phoR] (relation type not given).
- IV89_001719 [phoR] activates phoB by phosphorylation.
- Succinate/(S)-Malate/L-Aspartate is linked to IV89_002050 [dctB] (relation type not given).
- IV89_002300 [pleD] is linked to 3',5'-Cyclic diGMP (relation type not given).

[Genes]
- ccoN (IV89_003242): cytochrome c oxidase cbb3-type subunit I [K00404; EC 7.1.1.9]
- ccoO (IV89_003243): cytochrome c oxidase cbb3-type subunit II [K00405]
- ccoP (IV89_003245): cytochrome c oxidase cbb3-type subunit III [K00406]
- petA (IV89_003177): ubiquinol-cytochrome c reductase iron-sulfur subunit [K00411; EC 7.1.1.8]
- cydB (IV89_000947): cytochrome bd ubiquinol oxidase subunit II [K00426; EC 7.1.1.7]
- IV89_003001: [protein-PII] uridylyltransferase [K00990; EC 2.7.7.59]
- IV89_001405: glutaminase [K01425; EC 3.5.1.2]
- IV89_000940: glutamine synthetase [K01915; EC 6.3.1.2]
- glnA (IV89_002200): type I glutamate--ammonia ligase [K01915; EC 6.3.1.2]
- IV89_002317: glutamine synthetase [K01915; EC 6.3.1.2]
- IV89_002319: glutamine synthetase [K01915; EC 6.3.1.2]
- IV89_000450: phosphate transport system substrate-binding protein [K02040]
- IV89_001720: phosphate transport system substrate-binding protein [K02040]
- IV89_001636: heme a synthase [K02259; EC 1.17.99.9]
- cpaB (IV89_002790): (GenBank) Flp pilus assembly protein CpaB [K02279]
- IV89_002791: type II and III secretion system protein family protein [K02280]
- IV89_002793: AAA family ATPase [K02282]
- IV89_002794: CpaF family protein [K02283; EC 7.4.2.8]
- dnaA (IV89_000718): chromosomal replication initiator protein [K02313]
- IV89_002300: diguanylate cyclase [K02488; EC 2.7.7.65]
- motA (IV89_003322): chemotaxis protein MotA [K02556]
- IV89_002789: hypothetical protein [K02651]
- IV89_000943: Do family serine endopeptidase [K04771; EC 3.4.21.107]
- uraH (IV89_000661): 5-hydroxyisourate hydrolase [K07127; EC 3.5.2.17]
- msrP (IV89_000700): methionine sulfoxide reductase catalytic subunit [K07147; EC 1.8.-.-]
- IV89_001719: two-component sensor histidine kinase [K07636; EC 2.7.13.3]
- phoB (IV89_001725): two-component system, OmpR family, phosphate regulon response regulator PhoB [K07657]
- IV89_002050: two-component sensor histidine kinase [K10125; EC 2.7.13.3]
- IV89_000189: TRAP transporter substrate-binding protein [K11688]
- IV89_002487: TRAP transporter substrate-binding protein [K11688]
- IV89_003237: TRAP transporter substrate-binding protein [K11688]
- IV89_002047: TRAP transporter small permease [K11689]
- IV89_003238: TRAP transporter small permease subunit [K11689]
- IV89_000566: TRAP transporter large permease subunit [K11690]
- IV89_000938: TRAP transporter large permease subunit [K11690]
- IV89_003367: TRAP transporter large permease [K11690]
- IV89_001162: TolC family outer membrane protein [K12340]
- IV89_002795: type II secretion system F family protein [K12510]
- IV89_002796: type II secretion system F family protein [K12511]
- IV89_001970: response regulator [K13587; EC 2.7.13.3]
- IV89_000379: ActS/PrrB/RegB family redox-sensitive histidine kinase [K15011; EC 2.7.13.3]
